# Carbon metabolism - Psychrobacter noctis
KEGG pathway pnoc01200
Organism: Psychrobacter noctis (Prokaryotes > Bacteria > other Gammaproteobacteria > Psychrobacter)
Genes are placed on KEGG's reference pathway by orthology. The organism may not use every step.
Only part of this genome's gene assignments is listed here.
Class: Pathway map

[Reactions]
Fumarate <=> (S)-Malate. (S)-Malate <=> Fumarate + H2O (R01082, EC 4.2.1.2). Catalysed by fumarate hydratase, class II: fumC (IEE84_10025).
Succinate <=> Succinyl-CoA. ATP + Succinate + CoA <=> ADP + Orthophosphate + Succinyl-CoA (R00405, EC 6.2.1.5). Catalysed by succinyl-CoA synthetase alpha subunit: sucD (IEE84_00590); succinyl-CoA synthetase beta subunit: sucC (IEE84_00585).
2-Oxoglutarate <=> Isocitrate. Isocitrate + NADP+ <=> 2-Oxoglutarate + CO2 + NADPH + H+ (R00267, EC 1.1.1.42). Catalysed by isocitrate dehydrogenase: icd (IEE84_01700).
Glycine => Ammonia. Glycine + Tetrahydrofolate + NAD+ <=> 5,10-Methylenetetrahydrofolate + Ammonia + CO2 + NADH + H+ (R01221, EC 1.4.1.27). Catalysed by glycine cleavage system T protein (aminomethyltransferase): gcvT (IEE84_08550).
[Protein]-S8-aminomethyldihydrolipoyllysine + Tetrahydrofolate <=> Dihydrolipoylprotein + 5,10-Methylenetetrahydrofolate + Ammonia (R04125, EC 2.1.2.10). Catalysed by glycine cleavage system T protein (aminomethyltransferase): gcvT.
L-Serine => Ammonia + Pyruvate. L-Serine <=> Pyruvate + Ammonia (R00220, EC 4.3.1.19). Catalysed by threonine dehydratase: ilvA (IEE84_07315).
